Path2Models BMID000000141897: Various types of N-glycan biosynthesis
Organism: Halogeometricum borinquense (strain ATCC 700274 / DSM 11551 / JCM 10706 / PR3)
1 reaction and 1 gene.
The model assigns no subsystems; reactions are grouped by the KEGG pathway of their KEGG reaction, so a group may be only a fragment of its pathway. Arrows are two-way because the pipeline did not curate directions.

reaction | equation | compartment | EC | gene rule | PMID
R05976_c | Dolichyl diphosphate + MNXM9288 <-> Protein asparagine + MNXM9308 | intracellular | 2.4.99.18 | HBOR_RS08200 | -